bin49.mdl (vicru93/Community-scale-metabolic-modelling-in-AD): D-Glutamine and D-glutamate metabolism
Organism: an organism or community that the file does not name
3 reactions and 6 genes.
The model file names no subsystems; reactions are grouped by the subsystem or pathway that their identifiers have in BiGG, VMH, KEGG or MetaCyc, so a group may be only a fragment of its pathway.

reaction | equation | compartment | EC | gene rule | PMID
UDP-N-acetylmuramate:L-alanine ligase (ADP-forming) | ATP + L-Alanine + UDP-MurNAc => ADP + Phosphate + H+ + UDP-N-acetylmuramoyl-L-alanine | cytosol | 6.3.2.8 | bin49.fa_assembly.RAST.CDS.453_mRNA and bin49.fa_assembly.RAST.CDS.453 | -
UDP-N-acetylmuramoyl-L-alanine:D-glutamate ligase(ADP-forming) | ATP + D-Glutamate + UDP-N-acetylmuramoyl-L-alanine => ADP + Phosphate + H+ + UDP-N-acetylmuramoyl-L-alanyl-D-glutamate | cytosol | 6.3.2.9 | (bin49.fa_assembly.RAST.CDS.317_mRNA and bin49.fa_assembly.RAST.CDS.317) or (bin49.fa_assembly.RAST.CDS.316_mRNA and bin49.fa_assembly.RAST.CDS.316) | -
glutamate racemase | L-Glutamate => D-Glutamate | cytosol | 5.1.1.3 | - | -